Saccharomyces cerevisiae-M-839.6428285154557 (SandraCastilloPriego/CarveFungi): Sphingolipid metabolism
Organism: Saccharomyces cerevisiae
10 reactions and 5 genes.
The model file names no subsystems; reactions are grouped by the subsystem or pathway that their identifiers have in BiGG, VMH, KEGG or MetaCyc, so a group may be only a fragment of its pathway.

reaction | equation | compartment | EC | gene rule | PMID
Sphinganine:NADP+ 3-oxidoreductase (1.1.1.102) | 3-dehydrosphinganinium(1+) + H+ + NADPH(4-) -> NADP(3-) + sphinganine(1+) | endoplasmic reticulum | 1.1.1.102 | - | -
acyl-CoA:sphingosine N-acyltransferase (2.3.1.24|2.3.1.291) | sphinganine(1+) + tetracosanoyl-CoA -> ceramide A (C24) + coenzyme A(4-) + H+ | endoplasmic reticulum | 2.3.1.24, 2.3.1.291 | - | -
acyl-CoA:sphingosine N-acyltransferase (2.3.1.24|2.3.1.291) | phytosphingosine(1+) + tetracosanoyl-CoA -> ceramide B (C24) + coenzyme A(4-) + H+ | endoplasmic reticulum | 2.3.1.24, 2.3.1.291 | - | -
Palmitoyl-CoA:L-serine C-palmitoyltransferase (decarboxylating) (2.3.1.50) | H+ + palmitoyl-CoA(4-) + L-serine zwitterion -> 3-dehydrosphinganinium(1+) + carbon dioxide + coenzyme A(4-) | cytosol | 2.3.1.50 | NP_010347.1 | -
Sphinganine:NADP+ 3-oxidoreductase (1.1.1.102) | 3-dehydrosphinganinium(1+) + H+ + NADPH(4-) -> NADP(3-) + sphinganine(1+) | cytosol | 1.1.1.102 | - | -
sphinganine,ferrocytochrome b5:oxygen oxidoreductase (C4-hydroxylating)(1.14.18.5) | 2 H+ + 2 ferrocytochrome b5 + dioxygen + sphinganine(1+) -> water + 2 ferricytochrome b5 + phytosphingosine(1+) | cytosol | 1.14.18.5 | NP_010583.1 | -
ATP:sphinganine 1-phosphotransferase (2.7.1.91) | ATP(4-) + sphinganine(1+) -> ADP(3-) + H+ + sphinganine 1-phosphate | cytosol | 2.7.1.91 | NP_014814.1 | -
3-sn-phosphatidate phosphohydrolase (3.1.3.4) | water + sphinganine 1-phosphate -> hydrogenphosphate + sphinganine(1+) | cytosol | 3.1.3.4 | NP_013888.1 | -
Sphinganine-1-phosphate pamlmitaldehyde-lyase (4.1.2.27) | sphinganine 1-phosphate -> O-phosphonatoethanaminium(1-) + hexadecanal | cytosol | 4.1.2.27 | NP_010580.1 | -
ATP:sphingosine 1-phosphotransferase (2.7.1.91) | ATP(4-) + sphingosine(1+) -> ADP(3-) + H+ + sphingosine 1-phosphate(1-) | cytosol | 2.7.1.91 | NP_014814.1 | -